Geraniol degradation in Francisella tularensis subsp. tularensis (strain FSC 198)
Subsystem of Path2Models BMID000000141164, a genome-scale metabolic model of Francisella tularensis subsp. tularensis (strain FSC 198). It holds 2 reactions and 1 gene.
The model assigns no subsystems; reactions are grouped by the KEGG pathway of their KEGG reaction, so a group may be only a fragment of its pathway. Arrows are two-way because the pipeline did not curate directions.

reaction | equation | compartment | EC | gene rule | PMID
MNXR17834_i: 3-methylcrotonyl-CoA:acetyl-CoA C-acyltransferase | CoA + 5-methyl-3-oxo-4-hexenoyl-CoA <=> acetyl-CoA(4-) + 3-methylbut-2-enoyl-CoA | intracellular | 2.3.1.16 | FTF1531 | -
MNXR60653_i: 7-methyl-3-oxo-6-octenoyl-CoA:acetyl-CoA C-acyltransferase | CoA + 7-methyl-3-oxooct-6-enoyl-CoA OK <=> acetyl-CoA(4-) + 5-methylhex-4-enoyl-CoA | intracellular | 2.3.1.-, 2.3.1.16 | FTF1531 | -